CS_bin_22_pep (JianfengLiu1/Biohydrogen_GEMs_iMeta): Transport, Inner Membrane
Organism: an organism or community that the file does not name
29 reactions and 9 genes.
The model file names no subsystems; reactions are grouped by the subsystem or pathway that their identifiers have in BiGG, VMH, KEGG or MetaCyc, so a group may be only a fragment of its pathway.

1. 2-Acyl-sn-glycero-3-phosphatidate (n-C16:1) transporter via facilitated diffusion (periplasm)
   2-hexadec-9-enoyl-sn-glycerol 3-phosphate [periplasm] → 2-hexadec-9-enoyl-sn-glycerol 3-phosphate [cytosol]

2. N-Acetyl-D-glucosamine transport via PEP:Pyr PTS  (periplasm)
   N-Acetyl-D-glucosamine [periplasm] + Phosphoenolpyruvate [cytosol] → N-Acetyl-D-glucosamine 6-phosphate [cytosol] + Pyruvate [cytosol]
   Genes: CS_bin_22_GM000768

3. Calcium transport via ABC system (periplasm), EC 3.6.3.8
   ATP [cytosol] + Calcium [periplasm] + H2O [cytosol] → ADP [cytosol] + Calcium [cytosol] + H+ [cytosol] + Phosphate [cytosol]
   Genes: CS_bin_22_GM000312

4. Cadmium (Cd+2) transport out via proton antiport (periplasm)
   Cadmium [cytosol] + H+ [periplasm] + Potassium [periplasm] → Cadmium [periplasm] + H+ [cytosol] + Potassium [cytosol]
   Genes: CS_bin_22_GM000281

5. CO2 transporter via diffusion (periplasm)
   CO2 [periplasm] ⇌ CO2 [cytosol]
   Genes: none (spontaneous)

6. Cobalt transport out via proton antiporter (periplasm)
   Co2+ [cytosol] + H+ [periplasm] + Potassium [periplasm] → Co2+ [periplasm] + H+ [cytosol] + Potassium [cytosol]
   Genes: CS_bin_22_GM000281

7. Co transport via diffusion (periplasm to cytosol)
   Carbon monoxide [periplasm] ⇌ Carbon monoxide [cytosol]
   Genes: none (spontaneous)

8. Formaldehyde transport via diffusion (periplasm)
   Formaldehyde [periplasm] ⇌ Formaldehyde [cytosol]
   Genes: none (spontaneous)

9. Iron(II) transport out via antiport (periplasm)
   Fe2+ [cytosol] + H+ [periplasm] + Potassium [periplasm] → Fe2+ [periplasm] + H+ [cytosol] + Potassium [cytosol]
   Genes: CS_bin_22_GM000281

10. Fructose transport via PEP:Pyr PTS (f6p generating) (periplasm)
   D-Fructose [periplasm] + Phosphoenolpyruvate [cytosol] → D-Fructose 6-phosphate [cytosol] + Pyruvate [cytosol]
   Genes: CS_bin_22_GM000768

11. D-fructose transport via PEP:Pyr PTS (periplasm)
   D-Fructose [periplasm] + Phosphoenolpyruvate [cytosol] → D-Fructose 1-phosphate [cytosol] + Pyruvate [cytosol]
   Genes: CS_bin_22_GM000768

12. Glycerol transport via channel (periplasm)
   Glycerol [cytosol] ⇌ Glycerol [periplasm]
   Genes: none (spontaneous)

13. Glutathione export via ABC system (cytoplasm to periplasm)
   ATP [cytosol] + Reduced glutathione [cytosol] + H2O [cytosol] → ADP [cytosol] + Reduced glutathione [periplasm] + H+ [cytosol] + Phosphate [cytosol]
   Genes: CS_bin_22_GM000705

14. H2O transport via diffusion (periplasm)
   H2O [periplasm] ⇌ H2O [cytosol]
   Genes: none (spontaneous)

15. Methanol reversible transport via diffusion (periplasm)
   Methanol [periplasm] ⇌ Methanol [cytosol]
   Genes: none (spontaneous)

16. Passive diffusion
   M-Xylene [periplasm] ⇌ M-Xylene [cytosol]

17. Nickel transport out via antiport (periplasm)
   H+ [periplasm] + Potassium [periplasm] + Nickel [cytosol] → H+ [cytosol] + Potassium [cytosol] + Nickel [periplasm]
   Genes: CS_bin_22_GM000281

18. Phosphatidate transport via ABC system (n-C12:0, periplasm)
   ATP [cytosol] + H2O [cytosol] + 1,2-didodecanoyl-sn-glycerol 3-phosphate [cytosol] → ADP [cytosol] + H+ [cytosol] + 1,2-didodecanoyl-sn-glycerol 3-phosphate [periplasm] + Phosphate [cytosol]
   Genes: CS_bin_22_GM000706

19. Phosphatidate transport via ABC system (n-C16:1, periplasm)
   ATP [cytosol] + H2O [cytosol] + 1,2-dihexadec-9-enoyl-sn-glycerol 3-phosphate [cytosol] → ADP [cytosol] + H+ [cytosol] + 1,2-dihexadec-9-enoyl-sn-glycerol 3-phosphate [periplasm] + Phosphate [cytosol]
   Genes: CS_bin_22_GM000706

20. Inorganic diphosphatase (one proton translocation) (periplasm), EC 3.6.1.1
   H2O [cytosol] + Diphosphate [cytosol] → H+ [periplasm] + 2 Phosphate [cytosol]
   Genes: CS_bin_22_GM001073

21. Putrescine transport via ABC system (periplasm), EC 3.6.3.31
   ATP [cytosol] + H2O [cytosol] + Putrescine [periplasm] → ADP [cytosol] + H+ [cytosol] + Phosphate [cytosol] + Putrescine [cytosol]
   Genes: CS_bin_22_GM000596

22. Tetracycline transport
   H+ [periplasm] + Tetracycline [periplasm] → H+ [cytosol] + Tetracycline [cytosol]

23. Zinc transport out via antiport (periplasm)
   H+ [periplasm] + Potassium [periplasm] + Zinc [cytosol] → H+ [cytosol] + Potassium [cytosol] + Zinc [periplasm]
   Genes: CS_bin_22_GM000281

24. Arsenate reversible transport via symport (periplasm)
   Arsenate [periplasm] + H+ [periplasm] → Arsenate [cytosol] + H+ [cytosol]

25. Arsenate transporter via sodium antiport (periplasm)
   Arsenate [cytosol] + Sodium [periplasm] → Arsenate [periplasm] + Sodium [cytosol]
   Genes: CS_bin_22_GM000371

26. Glycine betaine transport via ABC system (periplasm)
   ATP [cytosol] + Glycine betaine [periplasm] + H2O [cytosol] → ADP [cytosol] + Glycine betaine [cytosol] + H+ [cytosol] + Phosphate [cytosol]
   Genes: CS_bin_22_GM000648

27. Glycine betaine transport via proton antiport (periplasm)
   Glycine betaine [cytosol] + H+ [periplasm] → Glycine betaine [periplasm] + H+ [cytosol]

28. Spermidine transport via ABC system (periplasm), EC 3.6.3.31
   ATP [cytosol] + H2O [cytosol] + Spermidine [periplasm] → ADP [cytosol] + H+ [cytosol] + Phosphate [cytosol] + Spermidine [cytosol]
   Genes: CS_bin_22_GM000596

29. Spermidine transport out via proton antiport (periplasm)
   H+ [periplasm] + Spermidine [cytosol] → H+ [cytosol] + Spermidine [periplasm]

Genes: CS_bin_22_GM000768, CS_bin_22_GM000371, CS_bin_22_GM000312, CS_bin_22_GM000281, CS_bin_22_GM000648, CS_bin_22_GM000705, CS_bin_22_GM000706, CS_bin_22_GM001073, CS_bin_22_GM000596